Path2Models BMID000000141932: Purine metabolism
Organism: Rhizobium fredii (strain HH103)
91 reactions and 81 genes.
The model assigns no subsystems; reactions are grouped by the KEGG pathway of their KEGG reaction, so a group may be only a fragment of its pathway. Arrows are two-way because the pipeline did not curate directions.

- pyruvate + ATP ⇌ H(+) + ADP + phosphoenolpyruvate in the intracellular. ATP:pyruvate 2-O-phosphotransferase (EC 2.7.1.40), encoded by SFHH103_02846 or SFHH103_00842 or SFHH103_04638.
- H(+) + pyruvate + GTP ⇌ H(+) + GDP(2-) + phosphoenolpyruvate in the intracellular. GTP:pyruvate 2-O-phosphotransferase (EC 2.7.1.40), encoded by SFHH103_02846 or SFHH103_00842.
- thioredoxin + GDP(2-) ⇌ thioredoxin disulfide + H2O + dGDP in the intracellular. 2'-Deoxyguanosine 5'-diphosphate:oxidized-thioredoxin 2'-oxidoreductase (EC 1.17.4.1), encoded by SFHH103_01449 or SFHH103_06724 or SFHH103_06725.
- dGDP + ADP ⇌ ATP + dGMP(2-) in the intracellular. ATP:dGMP phosphotransferase (EC 2.7.4.12, 2.7.4.8), encoded by SFHH103_00826.
- H2O + dGMP(2-) ⇌ 2'-deoxyguanosine + phosphate in the intracellular. 2'-Deoxyguanosine 5'-monophosphate phosphohydrolase (EC 3.1.3.2, 3.1.3.31, 3.1.3.5, 3.1.3.6, 3.6.1.11), encoded by SFHH103_01255 or SFHH103_02859.
- guanine + 2-deoxy-alpha-D-ribose 1-phosphate(2-) ⇌ 2'-deoxyguanosine + phosphate in the intracellular. Deoxyguanosine:orthophosphate ribosyltransferase (EC 2.4.2.1, 2.4.2.4), encoded by SFHH103_03627.
- H2O + dGTP(3-) ⇌ H(+) + triphosphate(4-) + 2'-deoxyguanosine in the intracellular. dGTP triphosphohydrolase (EC 3.1.5.1), encoded by SFHH103_01244 or SFHH103_03394.
- H(+) + dGMP(2-) + ADP ⇌ ATP + 2'-deoxyguanosine in the intracellular. ATP:deoxyguanosine 5'-phosphotransferase (EC 2.7.1.113, 2.7.1.74), encoded by SFHH103_01255 or SFHH103_02859.
- H(+) + ATP + dGDP ⇌ dGTP(3-) + ADP in the intracellular. ATP:dGDP phosphotransferase (EC 2.7.4.6), encoded by SFHH103_00842 or SFHH103_02846.
- diphosphate(3-) + DNA ⇌ dGTP(3-) + DNA in the intracellular. Deoxyguanosine 5'-triphosphate:DNA deoxynucleotidyltransferase (DNA-directed) (EC 2.7.7.7), encoded by SFHH103_00834 or SFHH103_01009 or SFHH103_01493 or SFHH103_03490 or SFHH103_03503 or SFHH103_03694 or SFHH103_03791 or SFHH103_03906 or SFHH103_04718.
- pyruvate + dGTP(3-) ⇌ H(+) + dGDP + phosphoenolpyruvate in the intracellular. dGTP:pyruvate 2-O-phosphotransferase (EC 2.7.1.40), encoded by SFHH103_02846 or SFHH103_00842.
- pyruvate + dATP ⇌ H(+) + dADP + phosphoenolpyruvate in the intracellular. dATP:pyruvate 2-O-phosphotransferase (EC 2.7.1.40), encoded by SFHH103_02846 or SFHH103_00842.
- ATP + dADP ⇌ dATP + ADP in the intracellular. ATP:dADP phosphotransferase (EC 2.7.4.6), encoded by SFHH103_00842 or SFHH103_02846.
- diphosphate(3-) + DNA ⇌ dATP + DNA in the intracellular. Deoxyadenosine 5'-triphosphate:DNA deoxynucleotidyltransferase (DNA-directed) (EC 2.7.7.7), encoded by SFHH103_00834 or SFHH103_01009 or SFHH103_01493 or SFHH103_03490 or SFHH103_03503 or SFHH103_03694 or SFHH103_03791 or SFHH103_03906 or SFHH103_04718.
- thioredoxin + ADP ⇌ thioredoxin disulfide + H2O + dADP in the intracellular. 2'-Deoxyadenosine 5'-diphosphate:oxidized-thioredoxin 2'-oxidoreductase (EC 1.17.4.1), encoded by SFHH103_01449 or SFHH103_06724 or SFHH103_06725.
- dADP + ADP ⇌ ATP + dAMP in the intracellular. ATP:dAMP phosphotransferase (EC 2.7.4.11, 2.7.4.3), encoded by SFHH103_01096.
- H2O + dAMP ⇌ 2'-deoxyadenosine + phosphate in the intracellular. 2'-Deoxyadenosine 5'-monophosphate phosphohydrolase (EC 3.1.3.5), encoded by SFHH103_01255 or SFHH103_02859.
- H(+) + H2O + 2'-deoxyadenosine ⇌ NH4(+) + 2'-deoxyinosine in the intracellular. Deoxyadenosine aminohydrolase (EC 3.5.4.17, 3.5.4.4), encoded by SFHH103_03631.
- hypoxanthine + 2-deoxy-alpha-D-ribose 1-phosphate(2-) ⇌ phosphate + 2'-deoxyinosine in the intracellular. Deoxyinosine:orthophosphate ribosyltransferase (EC 2.4.2.1, 2.4.2.4), encoded by SFHH103_03627.
- H2O + (S)-2-ureidoglycine ⇌ NH4(+) + (-)-ureidoglycolate in the intracellular. Ureidoglycine aminohydrolase (EC 3.5.3.-, 3.5.3.9), encoded by SFHH103_05185.
- H(+) + H2O + adenosine ⇌ NH4(+) + inosine in the intracellular. Adenosine aminohydrolase (EC 3.5.4.4), encoded by SFHH103_03631.
- inosine + phosphate ⇌ IMP(2-) + H2O in the intracellular. Inosine 5'-monophosphate phosphohydrolase (EC 3.1.3.1, 3.1.3.31, 3.1.3.5), encoded by SFHH103_01255 or SFHH103_02859.
- H(+) + IMP(2-) + L-aspartate(1-) + GTP ⇌ 2 H(+) + GDP(2-) + N(6)-(1,2-dicarboxylatoethyl)-AMP(4-) + phosphate in the intracellular. IMP:L-aspartate ligase (GDP-forming) (EC 6.3.4.4), encoded by SFHH103_02737.
- AMP + fumarate(2-) ⇌ N(6)-(1,2-dicarboxylatoethyl)-AMP(4-) in the intracellular. N6-(1,2-dicarboxyethyl)AMP AMP-lyase (fumarate-forming) (EC 4.3.2.2), encoded by SFHH103_01407.
- H(+) + GMP(3-) + ATP ⇌ GDP(2-) + ADP in the intracellular. ATP:GMP phosphotransferase (EC 2.7.4.8), encoded by SFHH103_00826.
- A 3'-phosphopolynucleotide + phosphate ⇌ GDP(2-) + A 3'-phosphopolynucleotide in the intracellular. polyribonucleotide:phosphate guanylyltransferase (EC 2.7.7.8), encoded by SFHH103_03807.
- A 3'-phosphopolynucleotide + phosphate ⇌ A 3'-phosphopolynucleotide + ADP in the intracellular. polyribonucleotide:phosphate adenylyltransferase (EC 2.7.7.8), encoded by SFHH103_03807.
- ATP + A 3'-phosphopolynucleotide ⇌ diphosphate(3-) + A 3'-phosphopolynucleotide in the intracellular. ATP:polynucleotide adenylyltransferase (EC 2.7.7.19, 2.7.7.48, 2.7.7.6), encoded by SFHH103_00756 or SFHH103_01067 or SFHH103_01068 or SFHH103_01099.
- A 3'-phosphopolynucleotide + GTP ⇌ diphosphate(3-) + A 3'-phosphopolynucleotide in the intracellular. GTP:RNA guanylyltransferase (DNA-directed) (EC 2.7.7.48, 2.7.7.6), encoded by SFHH103_00756 or SFHH103_01067 or SFHH103_01068 or SFHH103_01099.
- H2O + L-glutamine zwitterion + 5-phosphoribosyl diphosphate ⇌ diphosphate(3-) + 5-phosphonato-D-ribosylaminium(1-) + L-glutamate in the intracellular. 5-phosphoribosylamine:diphosphate phospho-alpha-D-ribosyltransferase (glutamate-amidating) (EC 2.4.2.14), encoded by SFHH103_00806.
- H2O + 5'-xanthylate(2-) + ATP + L-glutamine zwitterion ⇌ 2 H(+) + diphosphate(3-) + GMP(3-) + AMP + L-glutamate in the intracellular. Xanthosine-5'-phosphate:L-glutamine amido-ligase (AMP-forming) (EC 6.3.4.1, 6.3.5.2), encoded by SFHH103_03229 or SFHH103_03885.
- H2O + ATP + L-glutamine zwitterion + N(2)-formyl-N(1)-(5-phospho-D-ribosyl)glycinamide(2-) ⇌ H(+) + 2-(Formamido)-N1-(5-prime-phosphoribosyl)acetamidine + ADP + L-glutamate + phosphate in the intracellular. 5'-Phosphoribosylformylglycinamide:L-glutamine amido-ligase (ADP-forming) (EC 6.3.5.3), encoded by SFHH103_01512 or SFHH103_01513 or SFHH103_01516.
- H(+) + ATP + 2-(Formamido)-N1-(5-prime-phosphoribosyl)acetamidine ⇌ H(+) + 5-amino-1-(5-phosphonato-D-ribosyl)imidazol-3-ium + ADP + phosphate in the intracellular. 2-(Formamido)-N1-(5-phosphoribosyl)acetamidine cyclo-ligase (ADP-forming) (EC 6.3.3.1), encoded by SFHH103_00861.
- 2 H(+) + 5-carboxylatoamino-1-(5-O-phosphonato-D-ribosyl)imidazole(3-) + ADP + phosphate ⇌ ATP + 5-amino-1-(5-phosphonato-D-ribosyl)imidazol-3-ium + bicarbonate in the intracellular. 5-amino-1-(5-phospho-D-ribosyl)imidazole:carbon-dioxide ligase (ADP-forming) (EC 6.3.4.18), encoded by SFHH103_02842.
- 2 H(+) + diphosphate(3-) + GMP(3-) + AMP ⇌ NH4(+) + 5'-xanthylate(2-) + ATP in the intracellular. Xanthosine-5'-phosphate:ammonia ligase (AMP-forming) (EC 6.3.4.1, 6.3.5.2), encoded by SFHH103_03229 or SFHH103_03885.
- H(+) + adenine + H2O ⇌ NH4(+) + hypoxanthine in the intracellular. Adenine aminohydrolase (EC 3.5.4.2), encoded by SFHH103_02241.
- hypoxanthine + 5-phosphoribosyl diphosphate ⇌ diphosphate(3-) + IMP(2-) in the intracellular. IMP:diphosphate phospho-D-ribosyltransferase (EC 2.4.2.8), encoded by SFHH103_02624.
- H(+) + NADH(2-) + 5'-xanthylate(2-) ⇌ IMP(2-) + H2O + NAD(+) in the intracellular. IMP:NAD+ oxidoreductase (EC 1.1.1.205), encoded by SFHH103_00445.
- H2O + ITP(3-) ⇌ H(+) + diphosphate(3-) + IMP(2-) in the intracellular. Inosine 5'-triphosphate pyrophosphohydrolase (EC 3.6.1.-, 3.6.1.19, 3.6.1.8), encoded by SFHH103_01189.
- IMP(2-) + H2O ⇌ 5-formamido-1-(5-phospho-D-ribosyl)imidazole-4-carboxamide(2-) in the intracellular. IMP 1,2-hydrolase (decyclizing) (EC 2.1.2.3, 3.5.4.10), encoded by SFHH103_03475.
- 10-formyltetrahydrofolate(2-) + 5-amino-1-(5-phospho-D-ribosyl)imidazole-4-carboxamide(2-) ⇌ 5-formamido-1-(5-phospho-D-ribosyl)imidazole-4-carboxamide(2-) + (6S)-5,6,7,8-tetrahydrofolate in the intracellular. 10-Formyltetrahydrofolate:5'-phosphoribosyl-5-amino-4-imidazolecarboxamide formyltransferase (EC 2.1.2.3), encoded by SFHH103_03475 or SFHH103_00860 or SFHH103_02227.
- ATP + 5-amino-1-(5-phospho-D-ribosyl)imidazole-4-carboxamide(2-) + formate ⇌ 5-formamido-1-(5-phospho-D-ribosyl)imidazole-4-carboxamide(2-) + ADP + phosphate in the intracellular. 5-formaminoimidazole-4-carboxamide-1-beta-D-ribofuranosyl 5'-monophosphate synthetase (EC 6.3.4.-), encoded by SFHH103_03475.
- H(+) + N(2)-formyl-N(1)-(5-phospho-D-ribosyl)glycinamide(2-) + (6S)-5,6,7,8-tetrahydrofolate ⇌ 10-formyltetrahydrofolate(2-) + N(1)-(5-phospho-D-ribosyl)glycinamide(1-) in the intracellular. 10-Formyltetrahydrofolate:5'-phosphoribosylglycinamide formyltransferase (EC 2.1.2.2), encoded by SFHH103_00860 or SFHH103_02227 or SFHH103_03475.
- H(+) + N(1)-(5-phospho-D-ribosyl)glycinamide(1-) + ADP + phosphate ⇌ glycine + ATP + 5-phosphonato-D-ribosylaminium(1-) in the intracellular. 5-Phospho-D-ribosylamine:glycine ligase (ADP-forming) (EC 6.3.4.13), encoded by SFHH103_00539.
- hypoxanthine + D-ribose 5-phosphate ⇌ IMP(2-) + H2O in the intracellular. 5'-Inosinate phosphoribohydrolase (EC 3.2.2.12), encoded by SFHH103_02624.
- adenine + 5-phosphoribosyl diphosphate ⇌ diphosphate(3-) + AMP in the intracellular. AMP:diphosphate phospho-D-ribosyltransferase (EC 2.4.2.7, 2.4.2.8), encoded by SFHH103_02198.
- 9H-xanthine + 5-phosphoribosyl diphosphate ⇌ diphosphate(3-) + 5'-xanthylate(2-) in the intracellular. XMP:pyrophosphate phosphoribosyltransferase (EC 2.4.2.22, 2.4.2.8), encoded by SFHH103_02624 or SFHH103_01372.
- guanine + 5-phosphoribosyl diphosphate ⇌ diphosphate(3-) + GMP(3-) in the intracellular. GMP:diphosphate 5-phospho-alpha-D-ribosyltransferase (EC 2.4.2.22, 2.4.2.7, 2.4.2.8), encoded by SFHH103_02624 or SFHH103_01372 or SFHH103_02198.
- guanosine + phosphate ⇌ GMP(3-) + H2O in the intracellular. Guanosine 5'-monophosphate phosphohydrolase (EC 3.1.3.1, 3.1.3.2, 3.1.3.25, 3.1.3.31, 3.1.3.5, 3.1.3.6, 3.6.1.11), encoded by SFHH103_01255 or SFHH103_02859.
- H2O + GTP ⇌ H(+) + diphosphate(3-) + GMP(3-) in the intracellular. GTP diphosphohydrolase (diphosphate-forming) (EC 3.5.4.25, 3.6.1.19, 3.6.1.55, 3.6.1.8, 3.6.1.9), encoded by SFHH103_01189.
- H(+) + ATP + sulfate ⇌ diphosphate(3-) + adenosine 5'-phosphosulfate in the intracellular. ATP:sulfate adenylyltransferase (EC 2.7.7.4), encoded by SFHH103_00633 or SFHH103_00634 or SFHH103_05963 or SFHH103_05964.
- H(+) + 3'-phosphoadenosine-5'-phosphosulfate + ADP ⇌ adenosine 5'-phosphosulfate + ATP in the intracellular. ATP:adenylylsulfate 3'-phosphotransferase (EC 2.7.1.25), encoded by SFHH103_05963 or SFHH103_02382 or SFHH103_04663 or SFHH103_05962.
- H2O + ATP ⇌ H(+) + diphosphate(3-) + AMP in the intracellular. ATP diphosphohydrolase (diphosphate-forming) (EC 3.6.1.8, 6.5.1.1, 6.5.1.3), encoded by SFHH103_01189.
- 5-phosphoribosyl diphosphate + 5-amino-4-imidazolecarboxyamide ⇌ diphosphate(3-) + 5-amino-1-(5-phospho-D-ribosyl)imidazole-4-carboxamide(2-) in the intracellular. 1-(5'-Phosphoribosyl)-5-amino-4-imidazolecarboxamide:pyrophosphate phosphoribosyltransferase (EC 2.4.2.7), encoded by SFHH103_02198.
- (2S)-2-[5-amino-1-(5-O-phosphonato-beta-D-ribosyl)imidazole-4-carboxamido]succinate ⇌ 5-amino-1-(5-phospho-D-ribosyl)imidazole-4-carboxamide(2-) + fumarate(2-) in the intracellular. 1-(5'-Phosphoribosyl)-5-amino-4-(N-succinocarboxamide)-imidazole AMP-lyase (EC 4.3.2.2), encoded by SFHH103_01407.
- H2O + 5'-xanthylate(2-) ⇌ xanthosine + phosphate in the intracellular. Xanthosine 5'-phosphate phosphohydrolase (EC 3.1.3.5), encoded by SFHH103_01255 or SFHH103_02859.
- 9H-xanthine + alpha-D-ribose 1-phosphate(2-) ⇌ xanthosine + phosphate in the intracellular. Xanthosine:orthophosphate ribosyltransferase (EC 2.4.2.-, 2.4.2.1), encoded by SFHH103_03627.
- H2O + xanthosine ⇌ 9H-xanthine + beta-D-ribose in the intracellular. Xanthosine ribohydrolase (EC 3.2.2.1), encoded by SFHH103_00051.
- H2O + adenosine ⇌ adenine + beta-D-ribose in the intracellular. Adenosine ribohydrolase (EC 3.2.2.1, 3.2.2.7, 3.2.2.8), encoded by SFHH103_00051 or SFHH103_03627.
- H2O + inosine ⇌ hypoxanthine + beta-D-ribose in the intracellular. Inosine ribohydrolase (EC 3.2.2.1, 3.2.2.2, 3.2.2.8), encoded by SFHH103_00051.
- H2O + guanosine ⇌ guanine + beta-D-ribose in the intracellular. Guanosine ribohydrolase (EC 3.2.2.1, 3.2.2.2, 3.2.2.8), encoded by SFHH103_00051.
- H(+) + H2O + guanine ⇌ NH4(+) + 9H-xanthine in the intracellular. Guanine aminohydrolase (EC 3.5.4.3), encoded by SFHH103_02260 or SFHH103_05779.
- 2 H(+) + urea + H2O ⇌ CO(2) + 2 NH4(+) in the intracellular. Urea amidohydrolase (EC 3.5.1.5), encoded by SFHH103_02362 or SFHH103_02365 or SFHH103_02367.
- 2 H(+) + H2O + (-)-ureidoglycolate ⇌ CO(2) + 2 NH4(+) + glyoxylate in the intracellular. (S)-ureidoglycolate amidohydrolase (decarboxylating) (EC 3.5.3.19), encoded by SFHH103_02263 or SFHH103_05193.
- H2O + hypoxanthine + NAD(+) ⇌ H(+) + NADH(2-) + 9H-xanthine in the intracellular. hypoxanthine:NAD+ oxidoreductase (EC 1.1.1.204, 1.17.1.4), encoded by SFHH103_02256 or SFHH103_05783 or SFHH103_05784.
- H(+) + NADH(2-) + 7,9-dihydro-1H-purine-2,6,8(3H)-trione ⇌ 9H-xanthine + H2O + NAD(+) in the intracellular. xanthine:NAD+ oxidoreductase (EC 1.1.1.204, 1.17.1.4), encoded by SFHH103_02256 or SFHH103_05783 or SFHH103_05784.
- H2O + hypoxanthine + dioxygen ⇌ 9H-xanthine + hydrogen peroxide in the intracellular. Hypoxanthine:oxygen oxidoreductase (EC 1.17.1.4, 1.17.3.2, 1.2.3.11), encoded by SFHH103_02256 or SFHH103_05783 or SFHH103_05784.
- hydrogen peroxide + 7,9-dihydro-1H-purine-2,6,8(3H)-trione ⇌ 9H-xanthine + H2O + dioxygen in the intracellular. Xanthine:oxygen oxidoreductase (EC 1.17.3.2), encoded by SFHH103_02256 or SFHH103_05783 or SFHH103_05784.
- guanine + alpha-D-ribose 1-phosphate(2-) ⇌ guanosine + phosphate in the intracellular. guanosine:phosphate alpha-D-ribosyltransferase (EC 2.4.2.1, 2.4.2.15), encoded by SFHH103_03627.
- hypoxanthine + alpha-D-ribose 1-phosphate(2-) ⇌ inosine + phosphate in the intracellular. inosine:phosphate alpha-D-ribosyltransferase (EC 2.4.2.1, 2.4.2.15, 2.4.2.44), encoded by SFHH103_03627.
- adenine + D-ribose 5-phosphate ⇌ AMP + H2O in the intracellular. AMP phosphoribohydrolase (EC 3.2.2.4), encoded by SFHH103_00738.
- adenosine + phosphate ⇌ adenine + alpha-D-ribose 1-phosphate(2-) in the intracellular. Adenosine:phosphate alpha-D-ribosyltransferase (EC 2.4.2.1, 2.4.2.28), encoded by SFHH103_03627 or SFHH103_00051.
- adenine + 2-deoxy-alpha-D-ribose 1-phosphate(2-) ⇌ 2'-deoxyadenosine + phosphate in the intracellular. Deoxyadenosine:orthophosphate ribosyltransferase (EC 2.4.2.1, 2.4.2.4), encoded by SFHH103_03627.
- H(+) + dAMP + ADP ⇌ ATP + 2'-deoxyadenosine in the intracellular. ATP:deoxyadenosine 5'-phosphotransferase (EC 2.7.1.74, 2.7.1.76), encoded by SFHH103_01255 or SFHH103_02859.
- alpha-D-ribose 1-phosphate(2-) ⇌ D-ribose 5-phosphate in the intracellular. D-Ribose 1,5-phosphomutase (EC 5.4.2.2, 5.4.2.7), encoded by SFHH103_03632 or SFHH103_02905 or SFHH103_05652.
- H(+) + AMP + 5-phosphoribosyl diphosphate ⇌ ATP + D-ribose 5-phosphate in the intracellular. ATP:D-ribose-5-phosphate diphosphotransferase (EC 2.7.6.1), encoded by SFHH103_02164 or SFHH103_04633.
- H(+) + GTP + ADP ⇌ ATP + GDP(2-) in the intracellular. ATP:GDP phosphotransferase (EC 2.7.4.6, 2.7.4.8), encoded by SFHH103_00842 or SFHH103_02846.
- H(+) + (2S)-2-[5-amino-1-(5-O-phosphonato-beta-D-ribosyl)imidazole-4-carboxamido]succinate + ADP + phosphate ⇌ ATP + L-aspartate(1-) + 5-amino-1-(5-phosphonato-D-ribosyl)imidazole-4-carboxylate in the intracellular. 1-(5-Phosphoribosyl)-5-amino-4-carboxyimidazole:L-aspartate ligase (ADP-forming) (EC 6.3.2.6), encoded by SFHH103_01511.
- 5-amino-1-(5-phosphonato-D-ribosyl)imidazole-4-carboxylate ⇌ 5-carboxylatoamino-1-(5-O-phosphonato-D-ribosyl)imidazole(3-) in the intracellular. 5-carboxyamino-1-(5-phospho-D-ribosyl)imidazole carboxymutase (EC 5.4.99.18), encoded by SFHH103_02841.
- ATP + ADP ⇌ ATP + ADP in the intracellular. ATP:ADP phosphatransferase (EC 2.4.2.12, 2.7.4.6, 3.6.4.10), encoded by SFHH103_00842 or SFHH103_02846.
- AMP + ATP ⇌ 2 ADP in the intracellular. ATP:AMP phosphotransferase (EC 2.7.4.3), encoded by SFHH103_01096.
- H(+) + ATP + IDP ⇌ ITP(3-) + ADP in the intracellular. ATP:IDP phosphotransferase (EC 2.7.4.6), encoded by SFHH103_00842.
- H2O + Allantoin ⇌ H(+) + allantoate in the intracellular. Allantoin amidohydrolase (EC 3.5.2.5), encoded by SFHH103_06667.
- H(+) + 5-hydroxy-2-oxo-4-ureido-2,5-dihydro-1H-imidazole-5-carboxylate ⇌ 5-hydroxyisouric acid + H2O in the intracellular. 5-hydroxyisourate amidohydrolase (EC 3.5.2.17), encoded by SFHH103_02262 or SFHH103_05785.
- 2 H(+) + guanosine 3',5'-bis(diphosphate) + phosphate ⇌ H(+) + guanosine 3'-diphosphate 5'-triphosphate + H2O in the intracellular. guanosine 3'-diphosphate 5'-triphosphate 5'-phosphohydrolase (EC 3.6.1.11, 3.6.1.40), encoded by SFHH103_00440 or SFHH103_00865.
- H2O + 2',3'-cyclic GMP ⇌ H(+) + 3'-GMP in the intracellular. 2',3'-Cyclic GMP 3'-nucleotidohydrolase (EC 3.1.4.16), encoded by SFHH103_01382.
- H2O + 2',3'-cyclic AMP ⇌ H(+) + 3'-AMP in the intracellular. 2',3'-Cyclic AMP 3'-nucleotidohydrolase (EC 3.1.4.16), encoded by SFHH103_01382.
- H2O + ATP ⇌ H(+) + ADP + phosphate in the intracellular. ATP phosphohydrolase (EC 3.6.3.6), encoded by SFHH103_01189.
- dIDP + ATP ⇌ dITP + ADP in the intracellular. ATP:dIDP phosphotransferase (EC 2.7.4.6), encoded by SFHH103_00842.
- H(+) + AMP + ADP ⇌ adenosine + ATP in the intracellular. ATP:adenosine 5'-phosphotransferase (EC 2.7.1.20, 2.7.1.74), encoded by SFHH103_01255 or SFHH103_02859.
- adenosine + phosphate ⇌ AMP + H2O in the intracellular. Adenosine 5'-monophosphate phosphohydrolase (EC 3.1.3.1, 3.1.3.2, 3.1.3.31, 3.1.3.5, 3.1.3.6, 3.6.1.11, 3.6.1.5, 3.6.1.9), encoded by SFHH103_01255 or SFHH103_02859.

Genes: SFHH103_02846, SFHH103_00842, SFHH103_04638, SFHH103_02164, SFHH103_04633, SFHH103_03632, SFHH103_02905, SFHH103_05652, SFHH103_01449, SFHH103_06724, SFHH103_06725, SFHH103_05185, SFHH103_00806, SFHH103_00539, SFHH103_00860, SFHH103_02227, SFHH103_03475, SFHH103_00861, SFHH103_01407, SFHH103_01511, SFHH103_03807, SFHH103_00756, SFHH103_01067, SFHH103_01068, SFHH103_01099, SFHH103_00834, SFHH103_01009, SFHH103_01493, SFHH103_03490, SFHH103_03503, SFHH103_03694, SFHH103_03791, SFHH103_03906, SFHH103_04718, SFHH103_01096, SFHH103_02737, SFHH103_01255, SFHH103_02859, SFHH103_02198, SFHH103_03631, SFHH103_03627, SFHH103_00738, SFHH103_00051, SFHH103_02241, SFHH103_00445, SFHH103_03229, SFHH103_03885, SFHH103_02624, SFHH103_01372, SFHH103_00826, SFHH103_02260, SFHH103_05779, SFHH103_06667, SFHH103_02362, SFHH103_02365, SFHH103_02367, SFHH103_02263, SFHH103_05193, SFHH103_02262, SFHH103_05785, SFHH103_00440, SFHH103_00865, SFHH103_00633, SFHH103_00634, SFHH103_05963, SFHH103_05964, SFHH103_02382, SFHH103_04663, SFHH103_05962, SFHH103_02256, SFHH103_05783, SFHH103_05784, SFHH103_01512, SFHH103_01513, SFHH103_01516, SFHH103_01189, SFHH103_01382, SFHH103_01244, SFHH103_03394, SFHH103_02842, SFHH103_02841